The Consensus Genome-Scale Metabolic Model of Yeast (hongzhonglu/digital_cell_course): Glycerolipid metabolism (part 2 of 2)
Organism: Saccharomyces cerevisiae S288C
241 reactions and 17 genes.

- diglyceride (1-18:0, 2-18:1) + phosphatidylcholine (1-18:1, 2-16:1) ⇌ triglyceride (1-18:0, 2-18:1, 3-16:1) + 1-acylglycerophosphocholine (18:1) in the endoplasmic reticulum membrane. PC (1-18:1, 2-16:1) diacylglycerol (1-18:0, 2-18:1) acyltransferase, ER membrane (EC 2.3.1.158), encoded by LRO1 [YNR008W]. PMID 22345606.
- diglyceride (1-18:0, 2-18:1) + phosphatidylcholine (1-18:1, 2-18:1) ⇌ triglyceride (1-18:0, 2-18:1, 3-18:1) + 1-acylglycerophosphocholine (18:1) in the endoplasmic reticulum membrane. PC (1-18:1, 2-18:1) diacylglycerol (1-18:0, 2-18:1) acyltransferase, ER membrane (EC 2.3.1.158), encoded by LRO1 [YNR008W]. PMID 22345606.
- diglyceride (1-18:0, 2-18:1) + phosphatidylethanolamine (1-16:0, 2-18:1) ⇌ triglyceride (1-18:0, 2-18:1, 3-18:1) + 1-acylglycerophosphoethanolamine (16:0) in the endoplasmic reticulum membrane. PE (1-16:0, 2-18:1) diacylglycerol (1-18:0, 2-18:1) acyltransferase, ER membrane (EC 2.3.1.158), encoded by LRO1 [YNR008W]. PMID 22345606.
- diglyceride (1-18:0, 2-18:1) + phosphatidylethanolamine (1-16:1, 2-18:1) ⇌ triglyceride (1-18:0, 2-18:1, 3-18:1) + 1-acylglycerophosphoethanolamine (16:1) in the endoplasmic reticulum membrane. PE (1-16:1, 2-18:1) diacylglycerol (1-18:0, 2-18:1) acyltransferase, ER membrane (EC 2.3.1.158), encoded by LRO1 [YNR008W]. PMID 22345606.
- diglyceride (1-18:0, 2-18:1) + phosphatidylethanolamine (1-18:0, 2-18:1) ⇌ triglyceride (1-18:0, 2-18:1, 3-18:1) + 1-acylglycerophosphoethanolamine (18:0) in the endoplasmic reticulum membrane. PE (1-18:0, 2-18:1) diacylglycerol (1-18:0, 2-18:1) acyltransferase, ER membrane (EC 2.3.1.158), encoded by LRO1 [YNR008W]. PMID 22345606.
- diglyceride (1-18:0, 2-18:1) + phosphatidylethanolamine (1-18:1, 2-18:1) ⇌ triglyceride (1-18:0, 2-18:1, 3-18:1) + 1-acylglycerophosphoethanolamine (18:1) in the endoplasmic reticulum membrane. PE (1-18:1, 2-18:1) diacylglycerol (1-18:0, 2-18:1) acyltransferase, ER membrane (EC 2.3.1.158), encoded by LRO1 [YNR008W]. PMID 22345606.
- diglyceride (1-18:0, 2-18:1) + phosphatidylcholine (1-16:0, 2-18:1) ⇌ triglyceride (1-18:0, 2-18:1, 3-18:1) + 1-acylglycerophosphocholine (16:0) in the endoplasmic reticulum membrane. PC (1-16:0, 2-18:1) diacylglycerol (1-18:0, 2-18:1) acyltransferase, ER membrane (EC 2.3.1.158), encoded by LRO1 [YNR008W]. PMID 22345606.
- diglyceride (1-18:0, 2-18:1) + phosphatidylcholine (1-16:1, 2-18:1) ⇌ triglyceride (1-18:0, 2-18:1, 3-18:1) + 1-acylglycerophosphocholine (16:1) in the endoplasmic reticulum membrane. PC (1-16:1, 2-18:1) diacylglycerol (1-18:0, 2-18:1) acyltransferase, ER membrane (EC 2.3.1.158), encoded by LRO1 [YNR008W]. PMID 22345606.
- diglyceride (1-18:0, 2-18:1) + phosphatidylcholine (1-18:0, 2-18:1) ⇌ triglyceride (1-18:0, 2-18:1, 3-18:1) + 1-acylglycerophosphocholine (18:0) in the endoplasmic reticulum membrane. PC (1-18:0, 2-18:1) diacylglycerol (1-18:0, 2-18:1) acyltransferase, ER membrane (EC 2.3.1.158), encoded by LRO1 [YNR008W]. PMID 22345606.
- diglyceride (1-18:1, 2-18:1) + phosphatidylcholine (1-18:0, 2-16:1) ⇌ triglyceride (1-18:1, 2-18:1, 3-16:1) + 1-acylglycerophosphocholine (18:0) in the endoplasmic reticulum membrane. PC (1-18:0, 2-16:1) diacylglycerol (1-18:1, 2-18:1) acyltransferase, ER membrane (EC 2.3.1.158), encoded by LRO1 [YNR008W]. PMID 22345606.
- diglyceride (1-18:1, 2-18:1) + phosphatidylethanolamine (1-16:0, 2-16:1) ⇌ triglyceride (1-18:1, 2-18:1, 3-16:1) + 1-acylglycerophosphoethanolamine (16:0) in the endoplasmic reticulum membrane. PE (1-16:0, 2-16:1) diacylglycerol (1-18:1, 2-18:1) acyltransferase, ER membrane (EC 2.3.1.158), encoded by LRO1 [YNR008W]. PMID 22345606.
- diglyceride (1-18:1, 2-18:1) + phosphatidylethanolamine (1-16:1, 2-16:1) ⇌ triglyceride (1-18:1, 2-18:1, 3-16:1) + 1-acylglycerophosphoethanolamine (16:1) in the endoplasmic reticulum membrane. PE (1-16:1, 2-16:1) diacylglycerol (1-18:1, 2-18:1) acyltransferase, ER membrane (EC 2.3.1.158), encoded by LRO1 [YNR008W]. PMID 22345606.
- diglyceride (1-18:1, 2-18:1) + phosphatidylethanolamine (1-18:0, 2-16:1) ⇌ triglyceride (1-18:1, 2-18:1, 3-16:1) + 1-acylglycerophosphoethanolamine (18:0) in the endoplasmic reticulum membrane. PE (1-18:0, 2-16:1) diacylglycerol (1-18:1, 2-18:1) acyltransferase, ER membrane (EC 2.3.1.158), encoded by LRO1 [YNR008W]. PMID 22345606.
- diglyceride (1-18:1, 2-18:1) + phosphatidylethanolamine (1-18:1, 2-16:1) ⇌ triglyceride (1-18:1, 2-18:1, 3-16:1) + 1-acylglycerophosphoethanolamine (18:1) in the endoplasmic reticulum membrane. PE (1-18:1, 2-16:1) diacylglycerol (1-18:1, 2-18:1) acyltransferase, ER membrane (EC 2.3.1.158), encoded by LRO1 [YNR008W]. PMID 22345606.
- diglyceride (1-18:1, 2-18:1) + phosphatidylcholine (1-16:0, 2-16:1) ⇌ triglyceride (1-18:1, 2-18:1, 3-16:1) + 1-acylglycerophosphocholine (16:0) in the endoplasmic reticulum membrane. PC (1-16:0, 2-16:1) diacylglycerol (1-18:1, 2-18:1) acyltransferase, ER membrane (EC 2.3.1.158), encoded by LRO1 [YNR008W]. PMID 22345606.
- diglyceride (1-18:1, 2-18:1) + phosphatidylcholine (1-16:1, 2-16:1) ⇌ triglyceride (1-18:1, 2-18:1, 3-16:1) + 1-acylglycerophosphocholine (16:1) in the endoplasmic reticulum membrane. PC (1-16:1, 2-16:1) diacylglycerol (1-18:1, 2-18:1) acyltransferase, ER membrane (EC 2.3.1.158), encoded by LRO1 [YNR008W]. PMID 22345606.
- diglyceride (1-18:1, 2-18:1) + phosphatidylcholine (1-18:1, 2-16:1) ⇌ triglyceride (1-18:1, 2-18:1, 3-16:1) + 1-acylglycerophosphocholine (18:1) in the endoplasmic reticulum membrane. PC (1-18:1, 2-16:1) diacylglycerol (1-18:1, 2-18:1) acyltransferase, ER membrane (EC 2.3.1.158), encoded by LRO1 [YNR008W]. PMID 22345606.
- diglyceride (1-18:1, 2-18:1) + phosphatidylcholine (1-18:1, 2-18:1) ⇌ triglyceride (1-18:1, 2-18:1, 3-18:1) + 1-acylglycerophosphocholine (18:1) in the endoplasmic reticulum membrane. PC (1-18:1, 2-18:1) diacylglycerol (1-18:1, 2-18:1) acyltransferase, ER membrane (EC 2.3.1.158), encoded by LRO1 [YNR008W]. PMID 22345606.
- diglyceride (1-18:1, 2-18:1) + phosphatidylethanolamine (1-16:0, 2-18:1) ⇌ triglyceride (1-18:1, 2-18:1, 3-18:1) + 1-acylglycerophosphoethanolamine (16:0) in the endoplasmic reticulum membrane. PE (1-16:0, 2-18:1) diacylglycerol (1-18:1, 2-18:1) acyltransferase, ER membrane (EC 2.3.1.158), encoded by LRO1 [YNR008W]. PMID 22345606.
- diglyceride (1-18:1, 2-18:1) + phosphatidylethanolamine (1-16:1, 2-18:1) ⇌ triglyceride (1-18:1, 2-18:1, 3-18:1) + 1-acylglycerophosphoethanolamine (16:1) in the endoplasmic reticulum membrane. PE (1-16:1, 2-18:1) diacylglycerol (1-18:1, 2-18:1) acyltransferase, ER membrane (EC 2.3.1.158), encoded by LRO1 [YNR008W]. PMID 22345606.
- diglyceride (1-18:1, 2-18:1) + phosphatidylethanolamine (1-18:0, 2-18:1) ⇌ triglyceride (1-18:1, 2-18:1, 3-18:1) + 1-acylglycerophosphoethanolamine (18:0) in the endoplasmic reticulum membrane. PE (1-18:0, 2-18:1) diacylglycerol (1-18:1, 2-18:1) acyltransferase, ER membrane (EC 2.3.1.158), encoded by LRO1 [YNR008W]. PMID 22345606.
- diglyceride (1-18:1, 2-18:1) + phosphatidylethanolamine (1-18:1, 2-18:1) ⇌ triglyceride (1-18:1, 2-18:1, 3-18:1) + 1-acylglycerophosphoethanolamine (18:1) in the endoplasmic reticulum membrane. PE (1-18:1, 2-18:1) diacylglycerol (1-18:1, 2-18:1) acyltransferase, ER membrane (EC 2.3.1.158), encoded by LRO1 [YNR008W]. PMID 22345606.
- diglyceride (1-18:1, 2-18:1) + phosphatidylcholine (1-16:0, 2-18:1) ⇌ triglyceride (1-18:1, 2-18:1, 3-18:1) + 1-acylglycerophosphocholine (16:0) in the endoplasmic reticulum membrane. PC (1-16:0, 2-18:1) diacylglycerol (1-18:1, 2-18:1) acyltransferase, ER membrane (EC 2.3.1.158), encoded by LRO1 [YNR008W]. PMID 22345606.
- diglyceride (1-18:1, 2-18:1) + phosphatidylcholine (1-16:1, 2-18:1) ⇌ triglyceride (1-18:1, 2-18:1, 3-18:1) + 1-acylglycerophosphocholine (16:1) in the endoplasmic reticulum membrane. PC (1-16:1, 2-18:1) diacylglycerol (1-18:1, 2-18:1) acyltransferase, ER membrane (EC 2.3.1.158), encoded by LRO1 [YNR008W]. PMID 22345606.
- diglyceride (1-18:1, 2-18:1) + phosphatidylcholine (1-18:0, 2-18:1) ⇌ triglyceride (1-18:1, 2-18:1, 3-18:1) + 1-acylglycerophosphocholine (18:0) in the endoplasmic reticulum membrane. PC (1-18:0, 2-18:1) diacylglycerol (1-18:1, 2-18:1) acyltransferase, ER membrane (EC 2.3.1.158), encoded by LRO1 [YNR008W]. PMID 22345606.
- stearoyl-CoA + diglyceride (1-16:1, 2-16:1) → CoA + triglyceride (1-16:1, 2-16:1, 3-18:0) in the endoplasmic reticulum membrane. diacylglycerol acyltransferase (1-16:1, 2-16:1, 3-18:0), ER membrane (EC 2.3.1.20, 2.3.1.22, 2.3.1.26), encoded by ARE1 [YCR048W] or ARE2 [YNR019W] or DGA1 [YOR245C]. PMID 22345606.
- oleoyl-CoA + diglyceride (1-16:1, 2-16:1) → CoA + triglyceride (1-16:1, 2-16:1, 3-18:1) in the endoplasmic reticulum membrane. diacylglycerol acyltransferase (1-16:1, 2-16:1, 3-18:1), ER membrane (EC 2.3.1.20, 2.3.1.22, 2.3.1.26), encoded by ARE1 [YCR048W] or ARE2 [YNR019W] or DGA1 [YOR245C]. PMID 22345606.
- oleoyl-CoA + 1-acyl-sn-glycerol 3-phosphate (16:1) → CoA + phosphatidate (1-16:1, 2-18:1) in the endoplasmic reticulum membrane. 1-acyl-sn-glycerol-3-phosphate acyltransferase (1-16:1, 2-18:1), ER membrane (EC 2.3.1.23, 2.3.1.51), encoded by SLC1 [YDL052C] or ALE1 [YOR175C]. PMID 22345606.
- 2 H+ + stearoyl-CoA + glycerol 3-phosphate → CoA + 1-acyl-sn-glycerol 3-phosphate (18:0) in the endoplasmic reticulum membrane. glycerol-3-phosphate acyltransferase (18:0), ER membrane (EC 2.3.1.15, 2.3.1.42), encoded by GPT2 [YKR067W]. PMID 22345606. model.S(1281,1002) curated (PR #222)
- palmitoleoyl-CoA(4-) + 1-acyl-sn-glycerol 3-phosphate (18:0) → CoA + phosphatidate (1-18:0, 2-16:1) in the endoplasmic reticulum membrane. 1-acyl-sn-glycerol-3-phosphate acyltransferase (1-18:0, 2-16:1), ER membrane (EC 2.3.1.23, 2.3.1.51), encoded by ALE1 [YOR175C]. PMID 22345606.
- oleoyl-CoA + 1-acyl-sn-glycerol 3-phosphate (18:0) → CoA + phosphatidate (1-18:0, 2-18:1) in the endoplasmic reticulum membrane. 1-acyl-sn-glycerol-3-phosphate acyltransferase (1-18:0, 2-18:1), ER membrane (EC 2.3.1.23, 2.3.1.51), encoded by SLC1 [YDL052C] or ALE1 [YOR175C]. PMID 22345606.
- 2 H+ + oleoyl-CoA + glycerol 3-phosphate → CoA + 1-acyl-sn-glycerol 3-phosphate (18:1) in the endoplasmic reticulum membrane. glycerol-3-phosphate acyltransferase (18:1), ER membrane (EC 2.3.1.15, 2.3.1.42), encoded by GPT2 [YKR067W]. PMID 22345606. model.S(1281,1003) curated (PR #222)
- oleoyl-CoA + 1-acyl-sn-glycerol 3-phosphate (18:1) → CoA + phosphatidate (1-18:1, 2-18:1) in the endoplasmic reticulum membrane. 1-acyl-sn-glycerol-3-phosphate acyltransferase (1-18:1, 2-18:1), ER membrane (EC 2.3.1.23, 2.3.1.51), encoded by SLC1 [YDL052C] or ALE1 [YOR175C]. PMID 22345606.
- 2 H+ + palmitoyl-CoA + dihydroxyacetone phosphate → CoA + acylglycerone phosphate (16:0) in the endoplasmic reticulum membrane. dihydroxyacetone phosphate acyltransferase (16:0), ER membrane (EC 2.3.1.15, 2.3.1.42), encoded by SCT1 [YBL011W] or GPT2 [YKR067W]. PMID 22345606. model.S(1281,1004) curated (PR #222)
- 2 H+ + palmitoleoyl-CoA(4-) + dihydroxyacetone phosphate → CoA + acylglycerone phosphate (16:1) in the endoplasmic reticulum membrane. dihydroxyacetone phosphate acyltransferase (16:1), ER membrane (EC 2.3.1.15, 2.3.1.42), encoded by SCT1 [YBL011W] or GPT2 [YKR067W]. PMID 22345606. model.S(1281,1005) curated (PR #222)
- 2 H+ + stearoyl-CoA + dihydroxyacetone phosphate → CoA + acylglycerone phosphate (18:0) in the endoplasmic reticulum membrane. dihydroxyacetone phosphate acyltransferase (18:0), ER membrane (EC 2.3.1.15, 2.3.1.42), encoded by GPT2 [YKR067W]. PMID 22345606. model.S(1281,1006) curated (PR #222)
- 2 H+ + oleoyl-CoA + dihydroxyacetone phosphate → CoA + acylglycerone phosphate (18:1) in the endoplasmic reticulum membrane. dihydroxyacetone phosphate acyltransferase (18:1), ER membrane (EC 2.3.1.15, 2.3.1.42), encoded by GPT2 [YKR067W]. PMID 22345606. model.S(1281,1007) curated (PR #222)
- glycerol 3-phosphate [lipid particle] + 2 H+ [endoplasmic reticulum membrane] + palmitoyl-CoA [lipid particle] → CoA [lipid particle] + 1-acyl-sn-glycerol 3-phosphate (16:0) [lipid particle]. glycerol-3-phosphate acyltransferase (16:0), lipid particle (EC 2.3.1.15, 2.3.1.42), encoded by GPT2 [YKR067W]. PMID 22345606. model.S(1281,1008) curated (PR #222)
- oleoyl-CoA + 1-acyl-sn-glycerol 3-phosphate (16:0) → CoA + phosphatidate (1-16:0, 2-18:1) in the lipid particle. 1-acyl-sn-glycerol-3-phosphate acyltransferase (1-16:0, 2-18:1), lipid particle (EC 2.3.1.51, 3.1.1.3), encoded by SLC1 [YDL052C] or TGL4 [YKR089C] or TGL5 [YOR081C]. PMID 22345606.
- glycerol 3-phosphate [lipid particle] + 2 H+ [endoplasmic reticulum membrane] + palmitoleoyl-CoA(4-) [lipid particle] → CoA [lipid particle] + 1-acyl-sn-glycerol 3-phosphate (16:1) [lipid particle]. glycerol-3-phosphate acyltransferase (16:1), lipid particle (EC 2.3.1.15, 2.3.1.42), encoded by GPT2 [YKR067W]. PMID 22345606. model.S(1281,1009) curated (PR #222)
- oleoyl-CoA + 1-acyl-sn-glycerol 3-phosphate (16:1) → CoA + phosphatidate (1-16:1, 2-18:1) in the lipid particle. 1-acyl-sn-glycerol-3-phosphate acyltransferase (1-16:1, 2-18:1), lipid particle (EC 2.3.1.51, 3.1.1.3), encoded by SLC1 [YDL052C] or TGL4 [YKR089C] or TGL5 [YOR081C]. PMID 22345606.
- glycerol 3-phosphate [lipid particle] + 2 H+ [endoplasmic reticulum membrane] + stearoyl-CoA [lipid particle] → CoA [lipid particle] + 1-acyl-sn-glycerol 3-phosphate (18:0) [lipid particle]. glycerol-3-phosphate acyltransferase (18:0), lipid particle (EC 2.3.1.15, 2.3.1.42), encoded by GPT2 [YKR067W]. PMID 22345606. model.S(1281,1010) curated (PR #222)
- oleoyl-CoA + 1-acyl-sn-glycerol 3-phosphate (18:0) → CoA + phosphatidate (1-18:0, 2-18:1) in the lipid particle. 1-acyl-sn-glycerol-3-phosphate acyltransferase (1-18:0, 2-18:1), lipid particle (EC 2.3.1.51, 3.1.1.3), encoded by SLC1 [YDL052C] or TGL4 [YKR089C] or TGL5 [YOR081C]. PMID 22345606.
- glycerol 3-phosphate [lipid particle] + 2 H+ [endoplasmic reticulum membrane] + oleoyl-CoA [lipid particle] → CoA [lipid particle] + 1-acyl-sn-glycerol 3-phosphate (18:1) [lipid particle]. glycerol-3-phosphate acyltransferase (18:1), lipid particle (EC 2.3.1.15, 2.3.1.42), encoded by GPT2 [YKR067W]. PMID 22345606. model.S(1281,1011) curated (PR #222)
- oleoyl-CoA + 1-acyl-sn-glycerol 3-phosphate (18:1) → CoA + phosphatidate (1-18:1, 2-18:1) in the lipid particle. 1-acyl-sn-glycerol-3-phosphate acyltransferase (1-18:1, 2-18:1), lipid particle (EC 2.3.1.51, 3.1.1.3), encoded by SLC1 [YDL052C] or TGL4 [YKR089C] or TGL5 [YOR081C]. PMID 22345606.
- dihydroxyacetone phosphate + 2 H+ + palmitoyl-CoA → CoA + acylglycerone phosphate (16:0) in the lipid particle. dihydroxyacetone phosphate acyltransferase (16:0), lipid particle (EC 2.3.1.15, 2.3.1.42), encoded by GPT2 [YKR067W]. PMID 22345606. model.S(605,1012) curated (PR #222)
- dihydroxyacetone phosphate + 2 H+ + palmitoleoyl-CoA(4-) → CoA + acylglycerone phosphate (16:1) in the lipid particle. dihydroxyacetone phosphate acyltransferase (16:1), lipid particle (EC 2.3.1.15, 2.3.1.42), encoded by GPT2 [YKR067W]. PMID 22345606. model.S(605,1013) curated (PR #222)
- dihydroxyacetone phosphate + 2 H+ + stearoyl-CoA → CoA + acylglycerone phosphate (18:0) in the lipid particle. dihydroxyacetone phosphate acyltransferase (18:0), lipid particle (EC 2.3.1.15, 2.3.1.42), encoded by GPT2 [YKR067W]. PMID 22345606. model.S(605,1014) curated (PR #222)
- dihydroxyacetone phosphate + 2 H+ + oleoyl-CoA → CoA + acylglycerone phosphate (18:1) in the lipid particle. dihydroxyacetone phosphate acyltransferase (18:1), lipid particle (EC 2.3.1.15, 2.3.1.42), encoded by GPT2 [YKR067W]. PMID 22345606. model.S(605,1015) curated (PR #222)
- palmitoyl-CoA + diglyceride (1-16:0, 2-16:1) → CoA + triglyceride (1-16:0, 2-16:1, 3-16:0) in the endoplasmic reticulum membrane. diacylglycerol acyltransferase (1-16:0, 2-16:1, 3-16:0), ER membrane (EC 2.3.1.20, 2.3.1.22, 2.3.1.26), encoded by ARE1 [YCR048W] or ARE2 [YNR019W] or DGA1 [YOR245C]. PMID 22345606.
- palmitoyl-CoA + diglyceride (1-16:0, 2-18:1) → CoA + triglyceride (1-16:0, 2-18:1, 3-16:0) in the endoplasmic reticulum membrane. diacylglycerol acyltransferase (1-16:0, 2-18:1, 3-16:0), ER membrane (EC 2.3.1.20, 2.3.1.22, 2.3.1.26), encoded by ARE1 [YCR048W] or ARE2 [YNR019W] or DGA1 [YOR245C]. PMID 22345606.
- palmitoyl-CoA + diglyceride (1-16:1, 2-18:1) → CoA + triglyceride (1-16:1, 2-18:1, 3-16:0) in the endoplasmic reticulum membrane. diacylglycerol acyltransferase (1-16:1, 2-18:1, 3-16:0), ER membrane (EC 2.3.1.20, 2.3.1.22, 2.3.1.26), encoded by ARE1 [YCR048W] or ARE2 [YNR019W] or DGA1 [YOR245C]. PMID 22345606.
- palmitoyl-CoA + diglyceride (1-18:0, 2-16:1) → CoA + triglyceride (1-18:0, 2-16:1, 3-16:0) in the endoplasmic reticulum membrane. diacylglycerol acyltransferase (1-18:0, 2-16:1, 3-16:0), ER membrane (EC 2.3.1.20, 2.3.1.22, 2.3.1.26), encoded by ARE1 [YCR048W] or ARE2 [YNR019W] or DGA1 [YOR245C]. PMID 22345606.
- palmitoyl-CoA + diglyceride (1-18:0, 2-18:1) → CoA + triglyceride (1-18:0, 2-18:1, 3-16:0) in the endoplasmic reticulum membrane. diacylglycerol acyltransferase (1-18:0, 2-18:1, 3-16:0), ER membrane (EC 2.3.1.20, 2.3.1.22, 2.3.1.26), encoded by ARE1 [YCR048W] or ARE2 [YNR019W] or DGA1 [YOR245C]. PMID 22345606.
- palmitoyl-CoA + diglyceride (1-18:1, 2-16:1) → CoA + triglyceride (1-18:1, 2-16:1, 3-16:0) in the endoplasmic reticulum membrane. diacylglycerol acyltransferase (1-18:1, 2-16:1, 3-16:0), ER membrane (EC 2.3.1.20, 2.3.1.22, 2.3.1.26), encoded by ARE1 [YCR048W] or ARE2 [YNR019W] or DGA1 [YOR245C]. PMID 22345606.
- palmitoyl-CoA + diglyceride (1-18:1, 2-18:1) → CoA + triglyceride (1-18:1, 2-18:1, 3-16:0) in the endoplasmic reticulum membrane. diacylglycerol acyltransferase (1-18:1, 2-18:1, 3-16:0), ER membrane (EC 2.3.1.20, 2.3.1.22, 2.3.1.26), encoded by ARE1 [YCR048W] or ARE2 [YNR019W] or DGA1 [YOR245C]. PMID 22345606.
- palmitoleoyl-CoA(4-) + diglyceride (1-16:0, 2-16:1) → CoA + triglyceride (1-16:0, 2-16:1, 3-16:1) in the endoplasmic reticulum membrane. diacylglycerol acyltransferase (1-16:0, 2-16:1, 3-16:1), ER membrane (EC 2.3.1.20, 2.3.1.22, 2.3.1.26), encoded by ARE1 [YCR048W] or ARE2 [YNR019W] or DGA1 [YOR245C]. PMID 22345606.
- palmitoleoyl-CoA(4-) + diglyceride (1-16:0, 2-18:1) → CoA + triglyceride (1-16:0, 2-18:1, 3-16:1) in the endoplasmic reticulum membrane. diacylglycerol acyltransferase (1-16:0, 2-18:1, 3-16:1), ER membrane (EC 2.3.1.20, 2.3.1.22, 2.3.1.26), encoded by ARE1 [YCR048W] or ARE2 [YNR019W] or DGA1 [YOR245C]. PMID 22345606.
- palmitoleoyl-CoA(4-) + diglyceride (1-16:1, 2-18:1) → CoA + triglyceride (1-16:1, 2-18:1, 3-16:1) in the endoplasmic reticulum membrane. diacylglycerol acyltransferase (1-16:1, 2-18:1, 3-16:1), ER membrane (EC 2.3.1.20, 2.3.1.22, 2.3.1.26), encoded by ARE1 [YCR048W] or ARE2 [YNR019W] or DGA1 [YOR245C]. PMID 22345606.
- palmitoleoyl-CoA(4-) + diglyceride (1-18:0, 2-16:1) → CoA + triglyceride (1-18:0, 2-16:1, 3-16:1) in the endoplasmic reticulum membrane. diacylglycerol acyltransferase (1-18:0, 2-16:1, 3-16:1), ER membrane (EC 2.3.1.20, 2.3.1.22, 2.3.1.26), encoded by ARE1 [YCR048W] or ARE2 [YNR019W] or DGA1 [YOR245C]. PMID 22345606.
- palmitoleoyl-CoA(4-) + diglyceride (1-18:0, 2-18:1) → CoA + triglyceride (1-18:0, 2-18:1, 3-16:1) in the endoplasmic reticulum membrane. diacylglycerol acyltransferase (1-18:0, 2-18:1, 3-16:1), ER membrane (EC 2.3.1.20, 2.3.1.22, 2.3.1.26), encoded by ARE1 [YCR048W] or ARE2 [YNR019W] or DGA1 [YOR245C]. PMID 22345606.
- palmitoleoyl-CoA(4-) + diglyceride (1-18:1, 2-16:1) → CoA + triglyceride (1-18:1, 2-16:1, 3-16:1) in the endoplasmic reticulum membrane. diacylglycerol acyltransferase (1-18:1, 2-16:1, 3-16:1), ER membrane (EC 2.3.1.20, 2.3.1.22, 2.3.1.26), encoded by ARE1 [YCR048W] or ARE2 [YNR019W] or DGA1 [YOR245C]. PMID 22345606.
- palmitoleoyl-CoA(4-) + diglyceride (1-18:1, 2-18:1) → CoA + triglyceride (1-18:1, 2-18:1, 3-16:1) in the endoplasmic reticulum membrane. diacylglycerol acyltransferase (1-18:1, 2-18:1, 3-16:1), ER membrane (EC 2.3.1.20, 2.3.1.22, 2.3.1.26), encoded by ARE1 [YCR048W] or ARE2 [YNR019W] or DGA1 [YOR245C]. PMID 22345606.
- stearoyl-CoA + diglyceride (1-16:0, 2-16:1) → CoA + triglyceride (1-16:0, 2-16:1, 3-18:0) in the endoplasmic reticulum membrane. diacylglycerol acyltransferase (1-16:0, 2-16:1, 3-18:0), ER membrane (EC 2.3.1.20, 2.3.1.22, 2.3.1.26), encoded by ARE1 [YCR048W] or ARE2 [YNR019W] or DGA1 [YOR245C]. PMID 22345606.
- stearoyl-CoA + diglyceride (1-16:0, 2-18:1) → CoA + triglyceride (1-16:0, 2-18:1, 3-18:0) in the endoplasmic reticulum membrane. diacylglycerol acyltransferase (1-16:0, 2-18:1, 3-18:0), ER membrane (EC 2.3.1.20, 2.3.1.22, 2.3.1.26), encoded by ARE1 [YCR048W] or ARE2 [YNR019W] or DGA1 [YOR245C]. PMID 22345606.
- stearoyl-CoA + diglyceride (1-16:1, 2-18:1) → CoA + triglyceride (1-16:1, 2-18:1, 3-18:0) in the endoplasmic reticulum membrane. diacylglycerol acyltransferase (1-16:1, 2-18:1, 3-18:0), ER membrane (EC 2.3.1.20, 2.3.1.22, 2.3.1.26), encoded by ARE1 [YCR048W] or ARE2 [YNR019W] or DGA1 [YOR245C]. PMID 22345606.
- stearoyl-CoA + diglyceride (1-18:0, 2-16:1) → CoA + triglyceride (1-18:0, 2-16:1, 3-18:0) in the endoplasmic reticulum membrane. diacylglycerol acyltransferase (1-18:0, 2-16:1, 3-18:0), ER membrane (EC 2.3.1.20, 2.3.1.22, 2.3.1.26), encoded by ARE1 [YCR048W] or ARE2 [YNR019W] or DGA1 [YOR245C]. PMID 22345606.
- stearoyl-CoA + diglyceride (1-18:0, 2-18:1) → CoA + triglyceride (1-18:0, 2-18:1, 3-18:0) in the endoplasmic reticulum membrane. diacylglycerol acyltransferase (1-18:0, 2-18:1, 3-18:0), ER membrane (EC 2.3.1.20, 2.3.1.22, 2.3.1.26), encoded by ARE1 [YCR048W] or ARE2 [YNR019W] or DGA1 [YOR245C]. PMID 22345606.
- stearoyl-CoA + diglyceride (1-18:1, 2-16:1) → CoA + triglyceride (1-18:1, 2-16:1, 3-18:0) in the endoplasmic reticulum membrane. diacylglycerol acyltransferase (1-18:1, 2-16:1, 3-18:0), ER membrane (EC 2.3.1.20, 2.3.1.22, 2.3.1.26), encoded by ARE1 [YCR048W] or ARE2 [YNR019W] or DGA1 [YOR245C]. PMID 22345606.
- stearoyl-CoA + diglyceride (1-18:1, 2-18:1) → CoA + triglyceride (1-18:1, 2-18:1, 3-18:0) in the endoplasmic reticulum membrane. diacylglycerol acyltransferase (1-18:1, 2-18:1, 3-18:0), ER membrane (EC 2.3.1.20, 2.3.1.22, 2.3.1.26), encoded by ARE1 [YCR048W] or ARE2 [YNR019W] or DGA1 [YOR245C]. PMID 22345606.
- oleoyl-CoA + diglyceride (1-16:0, 2-16:1) → CoA + triglyceride (1-16:0, 2-16:1, 3-18:1) in the endoplasmic reticulum membrane. diacylglycerol acyltransferase (1-16:0, 2-16:1, 3-18:1), ER membrane (EC 2.3.1.20, 2.3.1.22, 2.3.1.26), encoded by ARE1 [YCR048W] or ARE2 [YNR019W] or DGA1 [YOR245C]. PMID 22345606.
- oleoyl-CoA + diglyceride (1-16:0, 2-18:1) → CoA + triglyceride (1-16:0, 2-18:1, 3-18:1) in the endoplasmic reticulum membrane. diacylglycerol acyltransferase (1-16:0, 2-18:1, 3-18:1), ER membrane (EC 2.3.1.20, 2.3.1.22, 2.3.1.26), encoded by ARE1 [YCR048W] or ARE2 [YNR019W] or DGA1 [YOR245C]. PMID 22345606.
- oleoyl-CoA + diglyceride (1-16:1, 2-18:1) → CoA + triglyceride (1-16:1, 2-18:1, 3-18:1) in the endoplasmic reticulum membrane. diacylglycerol acyltransferase (1-16:1, 2-18:1, 3-18:1), ER membrane (EC 2.3.1.20, 2.3.1.22, 2.3.1.26), encoded by ARE1 [YCR048W] or ARE2 [YNR019W] or DGA1 [YOR245C]. PMID 22345606.
- oleoyl-CoA + diglyceride (1-18:0, 2-16:1) → CoA + triglyceride (1-18:0, 2-16:1, 3-18:1) in the endoplasmic reticulum membrane. diacylglycerol acyltransferase (1-18:0, 2-16:1, 3-18:1), ER membrane (EC 2.3.1.20, 2.3.1.22, 2.3.1.26), encoded by ARE1 [YCR048W] or ARE2 [YNR019W] or DGA1 [YOR245C]. PMID 22345606.
- oleoyl-CoA + diglyceride (1-18:0, 2-18:1) → CoA + triglyceride (1-18:0, 2-18:1, 3-18:1) in the endoplasmic reticulum membrane. diacylglycerol acyltransferase (1-18:0, 2-18:1, 3-18:1), ER membrane (EC 2.3.1.20, 2.3.1.22, 2.3.1.26), encoded by ARE1 [YCR048W] or ARE2 [YNR019W] or DGA1 [YOR245C]. PMID 22345606.
- oleoyl-CoA + diglyceride (1-18:1, 2-16:1) → CoA + triglyceride (1-18:1, 2-16:1, 3-18:1) in the endoplasmic reticulum membrane. diacylglycerol acyltransferase (1-18:1, 2-16:1, 3-18:1), ER membrane (EC 2.3.1.20, 2.3.1.22, 2.3.1.26), encoded by ARE1 [YCR048W] or ARE2 [YNR019W] or DGA1 [YOR245C]. PMID 22345606.
- oleoyl-CoA + diglyceride (1-18:1, 2-18:1) → CoA + triglyceride (1-18:1, 2-18:1, 3-18:1) in the endoplasmic reticulum membrane. diacylglycerol acyltransferase (1-18:1, 2-18:1, 3-18:1), ER membrane (EC 2.3.1.20, 2.3.1.22, 2.3.1.26), encoded by ARE1 [YCR048W] or ARE2 [YNR019W] or DGA1 [YOR245C]. PMID 22345606.
- palmitoyl-CoA + diglyceride (1-16:0, 2-16:1) → CoA + triglyceride (1-16:0, 2-16:1, 3-16:0) in the lipid particle. diacylglycerol acyltransferase (1-16:0, 2-16:1, 3-16:0), lipid particle (EC 2.3.1.20, 2.3.1.22), encoded by DGA1 [YOR245C]. PMID 22345606.
- palmitoyl-CoA + diglyceride (1-16:0, 2-18:1) → CoA + triglyceride (1-16:0, 2-18:1, 3-16:0) in the lipid particle. diacylglycerol acyltransferase (1-16:0, 2-18:1, 3-16:0), lipid particle (EC 2.3.1.20, 2.3.1.22), encoded by DGA1 [YOR245C]. PMID 22345606.
- palmitoyl-CoA + diglyceride (1-16:1, 2-16:1) → CoA + triglyceride (1-16:1, 2-16:1, 3-16:0) in the lipid particle. diacylglycerol acyltransferase (1-16:1, 2-16:1, 3-16:0), lipid particle (EC 2.3.1.20, 2.3.1.22), encoded by DGA1 [YOR245C]. PMID 22345606.
- palmitoyl-CoA + diglyceride (1-16:1, 2-18:1) → CoA + triglyceride (1-16:1, 2-18:1, 3-16:0) in the lipid particle. diacylglycerol acyltransferase (1-16:1, 2-18:1, 3-16:0), lipid particle (EC 2.3.1.20, 2.3.1.22), encoded by DGA1 [YOR245C]. PMID 22345606.
- palmitoyl-CoA + diglyceride (1-18:0, 2-16:1) → CoA + triglyceride (1-18:0, 2-16:1, 3-16:0) in the lipid particle. diacylglycerol acyltransferase (1-18:0, 2-16:1, 3-16:0), lipid particle (EC 2.3.1.20, 2.3.1.22), encoded by DGA1 [YOR245C]. PMID 22345606.
- palmitoyl-CoA + diglyceride (1-18:0, 2-18:1) → CoA + triglyceride (1-18:0, 2-18:1, 3-16:0) in the lipid particle. diacylglycerol acyltransferase (1-18:0, 2-18:1, 3-16:0), lipid particle (EC 2.3.1.20, 2.3.1.22), encoded by DGA1 [YOR245C]. PMID 22345606.
- palmitoyl-CoA + diglyceride (1-18:1, 2-16:1) → CoA + triglyceride (1-18:1, 2-16:1, 3-16:0) in the lipid particle. diacylglycerol acyltransferase (1-18:1, 2-16:1, 3-16:0), lipid particle (EC 2.3.1.20, 2.3.1.22), encoded by DGA1 [YOR245C]. PMID 22345606.
- palmitoyl-CoA + diglyceride (1-18:1, 2-18:1) → CoA + triglyceride (1-18:1, 2-18:1, 3-16:0) in the lipid particle. diacylglycerol acyltransferase (1-18:1, 2-18:1, 3-16:0), lipid particle (EC 2.3.1.20, 2.3.1.22), encoded by DGA1 [YOR245C]. PMID 22345606.
- palmitoleoyl-CoA(4-) + diglyceride (1-16:0, 2-16:1) → CoA + triglyceride (1-16:0, 2-16:1, 3-16:1) in the lipid particle. diacylglycerol acyltransferase (1-16:0, 2-16:1, 3-16:1), lipid particle (EC 2.3.1.20, 2.3.1.22), encoded by DGA1 [YOR245C]. PMID 22345606.
- palmitoleoyl-CoA(4-) + diglyceride (1-16:0, 2-18:1) → CoA + triglyceride (1-16:0, 2-18:1, 3-16:1) in the lipid particle. diacylglycerol acyltransferase (1-16:0, 2-18:1, 3-16:1), lipid particle (EC 2.3.1.20, 2.3.1.22), encoded by DGA1 [YOR245C]. PMID 22345606.
- palmitoleoyl-CoA(4-) + diglyceride (1-16:1, 2-16:1) → CoA + triglyceride (1-16:1, 2-16:1, 3-16:1) in the lipid particle. diacylglycerol acyltransferase (1-16:1, 2-16:1, 3-16:1), lipid particle (EC 2.3.1.20, 2.3.1.22), encoded by DGA1 [YOR245C]. PMID 22345606.
- palmitoleoyl-CoA(4-) + diglyceride (1-16:1, 2-18:1) → CoA + triglyceride (1-16:1, 2-18:1, 3-16:1) in the lipid particle. diacylglycerol acyltransferase (1-16:1, 2-18:1, 3-16:1), lipid particle (EC 2.3.1.20, 2.3.1.22), encoded by DGA1 [YOR245C]. PMID 22345606.
- palmitoleoyl-CoA(4-) + diglyceride (1-18:0, 2-16:1) → CoA + triglyceride (1-18:0, 2-16:1, 3-16:1) in the lipid particle. diacylglycerol acyltransferase (1-18:0, 2-16:1, 3-16:1), lipid particle (EC 2.3.1.20, 2.3.1.22), encoded by DGA1 [YOR245C]. PMID 22345606.
- palmitoleoyl-CoA(4-) + diglyceride (1-18:0, 2-18:1) → CoA + triglyceride (1-18:0, 2-18:1, 3-16:1) in the lipid particle. diacylglycerol acyltransferase (1-18:0, 2-18:1, 3-16:1), lipid particle (EC 2.3.1.20, 2.3.1.22), encoded by DGA1 [YOR245C]. PMID 22345606.
- palmitoleoyl-CoA(4-) + diglyceride (1-18:1, 2-16:1) → CoA + triglyceride (1-18:1, 2-16:1, 3-16:1) in the lipid particle. diacylglycerol acyltransferase (1-18:1, 2-16:1, 3-16:1), lipid particle (EC 2.3.1.20, 2.3.1.22), encoded by DGA1 [YOR245C]. PMID 22345606.
- palmitoleoyl-CoA(4-) + diglyceride (1-18:1, 2-18:1) → CoA + triglyceride (1-18:1, 2-18:1, 3-16:1) in the lipid particle. diacylglycerol acyltransferase (1-18:1, 2-18:1, 3-16:1), lipid particle (EC 2.3.1.20, 2.3.1.22), encoded by DGA1 [YOR245C]. PMID 22345606.
- stearoyl-CoA + diglyceride (1-16:0, 2-16:1) → CoA + triglyceride (1-16:0, 2-16:1, 3-18:0) in the lipid particle. diacylglycerol acyltransferase (1-16:0, 2-16:1, 3-18:0), lipid particle (EC 2.3.1.20, 2.3.1.22), encoded by DGA1 [YOR245C]. PMID 22345606.
- stearoyl-CoA + diglyceride (1-16:0, 2-18:1) → CoA + triglyceride (1-16:0, 2-18:1, 3-18:0) in the lipid particle. diacylglycerol acyltransferase (1-16:0, 2-18:1, 3-18:0), lipid particle (EC 2.3.1.20, 2.3.1.22), encoded by DGA1 [YOR245C]. PMID 22345606.
- stearoyl-CoA + diglyceride (1-16:1, 2-16:1) → CoA + triglyceride (1-16:1, 2-16:1, 3-18:0) in the lipid particle. diacylglycerol acyltransferase (1-16:1, 2-16:1, 3-18:0), lipid particle (EC 2.3.1.20, 2.3.1.22), encoded by DGA1 [YOR245C]. PMID 22345606.
- stearoyl-CoA + diglyceride (1-16:1, 2-18:1) → CoA + triglyceride (1-16:1, 2-18:1, 3-18:0) in the lipid particle. diacylglycerol acyltransferase (1-16:1, 2-18:1, 3-18:0), lipid particle (EC 2.3.1.20, 2.3.1.22), encoded by DGA1 [YOR245C]. PMID 22345606.
- stearoyl-CoA + diglyceride (1-18:0, 2-16:1) → CoA + triglyceride (1-18:0, 2-16:1, 3-18:0) in the lipid particle. diacylglycerol acyltransferase (1-18:0, 2-16:1, 3-18:0), lipid particle (EC 2.3.1.20, 2.3.1.22), encoded by DGA1 [YOR245C]. PMID 22345606.
- stearoyl-CoA + diglyceride (1-18:0, 2-18:1) → CoA + triglyceride (1-18:0, 2-18:1, 3-18:0) in the lipid particle. diacylglycerol acyltransferase (1-18:0, 2-18:1, 3-18:0), lipid particle (EC 2.3.1.20, 2.3.1.22), encoded by DGA1 [YOR245C]. PMID 22345606.
- stearoyl-CoA + diglyceride (1-18:1, 2-16:1) → CoA + triglyceride (1-18:1, 2-16:1, 3-18:0) in the lipid particle. diacylglycerol acyltransferase (1-18:1, 2-16:1, 3-18:0), lipid particle (EC 2.3.1.20, 2.3.1.22), encoded by DGA1 [YOR245C]. PMID 22345606.
- stearoyl-CoA + diglyceride (1-18:1, 2-18:1) → CoA + triglyceride (1-18:1, 2-18:1, 3-18:0) in the lipid particle. diacylglycerol acyltransferase (1-18:1, 2-18:1, 3-18:0), lipid particle (EC 2.3.1.20, 2.3.1.22), encoded by DGA1 [YOR245C]. PMID 22345606.
- oleoyl-CoA + diglyceride (1-16:0, 2-16:1) → CoA + triglyceride (1-16:0, 2-16:1, 3-18:1) in the lipid particle. diacylglycerol acyltransferase (1-16:0, 2-16:1, 3-18:1), lipid particle (EC 2.3.1.20, 2.3.1.22), encoded by DGA1 [YOR245C]. PMID 22345606.
- oleoyl-CoA + diglyceride (1-16:0, 2-18:1) → CoA + triglyceride (1-16:0, 2-18:1, 3-18:1) in the lipid particle. diacylglycerol acyltransferase (1-16:0, 2-18:1, 3-18:1), lipid particle (EC 2.3.1.20, 2.3.1.22), encoded by DGA1 [YOR245C]. PMID 22345606.
- oleoyl-CoA + diglyceride (1-16:1, 2-16:1) → CoA + triglyceride (1-16:1, 2-16:1, 3-18:1) in the lipid particle. diacylglycerol acyltransferase (1-16:1, 2-16:1, 3-18:1), lipid particle (EC 2.3.1.20, 2.3.1.22), encoded by DGA1 [YOR245C]. PMID 22345606.
- oleoyl-CoA + diglyceride (1-16:1, 2-18:1) → CoA + triglyceride (1-16:1, 2-18:1, 3-18:1) in the lipid particle. diacylglycerol acyltransferase (1-16:1, 2-18:1, 3-18:1), lipid particle (EC 2.3.1.20, 2.3.1.22), encoded by DGA1 [YOR245C]. PMID 22345606.
- oleoyl-CoA + diglyceride (1-18:0, 2-16:1) → CoA + triglyceride (1-18:0, 2-16:1, 3-18:1) in the lipid particle. diacylglycerol acyltransferase (1-18:0, 2-16:1, 3-18:1), lipid particle (EC 2.3.1.20, 2.3.1.22), encoded by DGA1 [YOR245C]. PMID 22345606.
- oleoyl-CoA + diglyceride (1-18:0, 2-18:1) → CoA + triglyceride (1-18:0, 2-18:1, 3-18:1) in the lipid particle. diacylglycerol acyltransferase (1-18:0, 2-18:1, 3-18:1), lipid particle (EC 2.3.1.20, 2.3.1.22), encoded by DGA1 [YOR245C]. PMID 22345606.
- oleoyl-CoA + diglyceride (1-18:1, 2-16:1) → CoA + triglyceride (1-18:1, 2-16:1, 3-18:1) in the lipid particle. diacylglycerol acyltransferase (1-18:1, 2-16:1, 3-18:1), lipid particle (EC 2.3.1.20, 2.3.1.22), encoded by DGA1 [YOR245C]. PMID 22345606.
- oleoyl-CoA + diglyceride (1-18:1, 2-18:1) → CoA + triglyceride (1-18:1, 2-18:1, 3-18:1) in the lipid particle. diacylglycerol acyltransferase (1-18:1, 2-18:1, 3-18:1), lipid particle (EC 2.3.1.20, 2.3.1.22), encoded by DGA1 [YOR245C]. PMID 22345606.
- phosphatidate (1-16:0, 2-16:1) + H+ + ATP ⇌ ADP + 1,2-diacylglycerol 3-diphosphate (1-16:0, 2-16:1) in the Golgi membrane. PA kinase (1-16:0, 2-16:1), Golgi membrane, no gene assigned. model.S(1640,2934) curated (PR #222)
- phosphatidate (1-16:1, 2-16:1) + H+ + ATP ⇌ ADP + 1,2-diacylglycerol 3-diphosphate (1-16:1, 2-16:1) in the Golgi membrane. PA kinase (1-16:1, 2-16:1), Golgi membrane, no gene assigned. model.S(1640,2935) curated (PR #222)
- phosphatidate (1-18:0, 2-16:1) + H+ + ATP ⇌ ADP + 1,2-diacylglycerol 3-diphosphate (1-18:0, 2-16:1) in the Golgi membrane. PA kinase (1-18:0, 2-16:1), Golgi membrane, no gene assigned. model.S(1640,2936) curated (PR #222)
- phosphatidate (1-18:1, 2-16:1) + H+ + ATP ⇌ ADP + 1,2-diacylglycerol 3-diphosphate (1-18:1, 2-16:1) in the Golgi membrane. PA kinase (1-18:1, 2-16:1), Golgi membrane, no gene assigned. model.S(1640,2937) curated (PR #222)
- phosphatidate (1-16:0, 2-18:1) + H+ + ATP ⇌ ADP + 1,2-diacylglycerol 3-diphosphate (1-16:0, 2-18:1) in the Golgi membrane. PA kinase (1-16:0, 2-18:1), Golgi membrane, no gene assigned. model.S(1640,2938) curated (PR #222)
- phosphatidate (1-16:1, 2-18:1) + H+ + ATP ⇌ ADP + 1,2-diacylglycerol 3-diphosphate (1-16:1, 2-18:1) in the Golgi membrane. PA kinase (1-16:1, 2-18:1), Golgi membrane, no gene assigned. model.S(1640,2939) curated (PR #222)
- phosphatidate (1-18:0, 2-18:1) + H+ + ATP ⇌ ADP + 1,2-diacylglycerol 3-diphosphate (1-18:0, 2-18:1) in the Golgi membrane. PA kinase (1-18:0, 2-18:1), Golgi membrane, no gene assigned. model.S(1640,2940) curated (PR #222)
- phosphatidate (1-18:1, 2-18:1) + H+ + ATP ⇌ ADP + 1,2-diacylglycerol 3-diphosphate (1-18:1, 2-18:1) in the Golgi membrane. PA kinase (1-18:1, 2-18:1), Golgi membrane, no gene assigned. model.S(1640,2941) curated (PR #222)
- phosphatidate (1-16:0, 2-16:1) + H+ + ATP ⇌ ADP + 1,2-diacylglycerol 3-diphosphate (1-16:0, 2-16:1) in the vacuolar membrane. PA kinase (1-16:0, 2-16:1), vacuolar membrane, no gene assigned. model.S(1658,2942) curated (PR #222)
- phosphatidate (1-16:1, 2-16:1) + H+ + ATP ⇌ ADP + 1,2-diacylglycerol 3-diphosphate (1-16:1, 2-16:1) in the vacuolar membrane. PA kinase (1-16:1, 2-16:1), vacuolar membrane, no gene assigned. model.S(1658,2943) curated (PR #222)
- phosphatidate (1-18:0, 2-16:1) + H+ + ATP ⇌ ADP + 1,2-diacylglycerol 3-diphosphate (1-18:0, 2-16:1) in the vacuolar membrane. PA kinase (1-18:0, 2-16:1), vacuolar membrane, no gene assigned. model.S(1658,2944) curated (PR #222)
- phosphatidate (1-18:1, 2-16:1) + H+ + ATP ⇌ ADP + 1,2-diacylglycerol 3-diphosphate (1-18:1, 2-16:1) in the vacuolar membrane. PA kinase (1-18:1, 2-16:1), vacuolar membrane, no gene assigned. model.S(1658,2945) curated (PR #222)
- phosphatidate (1-16:0, 2-18:1) + H+ + ATP ⇌ ADP + 1,2-diacylglycerol 3-diphosphate (1-16:0, 2-18:1) in the vacuolar membrane. PA kinase (1-16:0, 2-18:1), vacuolar membrane, no gene assigned. model.S(1658,2946) curated (PR #222)
- phosphatidate (1-16:1, 2-18:1) + H+ + ATP ⇌ ADP + 1,2-diacylglycerol 3-diphosphate (1-16:1, 2-18:1) in the vacuolar membrane. PA kinase (1-16:1, 2-18:1), vacuolar membrane, no gene assigned. model.S(1658,2947) curated (PR #222)
- phosphatidate (1-18:0, 2-18:1) + H+ + ATP ⇌ ADP + 1,2-diacylglycerol 3-diphosphate (1-18:0, 2-18:1) in the vacuolar membrane. PA kinase (1-18:0, 2-18:1), vacuolar membrane, no gene assigned. model.S(1658,2948) curated (PR #222)
- phosphatidate (1-18:1, 2-18:1) + H+ + ATP ⇌ ADP + 1,2-diacylglycerol 3-diphosphate (1-18:1, 2-18:1) in the vacuolar membrane. PA kinase (1-18:1, 2-18:1), vacuolar membrane, no gene assigned. model.S(1658,2949) curated (PR #222)
- H2O + glycerol 2-phosphate(2-) → glycerol + phosphate in the cytoplasm. Glycerol-2-phosphate phosphohydrolase (EC 3.1.3.19), no gene assigned. KEGG R01043; MetaNetX MNXR99852. added after the Biolog update (PR #149); rhea:13105;glycerol 2-phosphate(2-)_P Source
- H2O + glycerol 1-phosphate → glycerol + phosphate in the cytoplasm. glycerol-1-phosphate phosphohydrolase, encoded by GPP1 [YIL053W] or GPP2 [YER062C]. KEGG R08658; MetaNetX MNXR112173. added after the Biolog update (PR #149); glycerol 1-phosphate_P Source